Inorganic Ion Transport and Metabolism in an organism or community that the file does not name
Subsystem of CS_bin_22_pep (JianfengLiu1/Biohydrogen_GEMs_iMeta), a genome-scale metabolic model of an organism or community that the file does not name. It holds 11 reactions and 4 genes.
The model file names no subsystems; reactions are grouped by the subsystem or pathway that their identifiers have in BiGG, VMH, KEGG or MetaCyc, so a group may be only a fragment of its pathway.

1. Cadmium (+2) transport in via permease (no H+)
   Cadmium [periplasm] => Cadmium [cytosol]

2. Iron (II) transport via ABC system (periplasm)
   ATP [cytosol] + Fe2+ [periplasm] + H2O [cytosol] => ADP [cytosol] + Fe2+ [cytosol] + H+ [cytosol] + Phosphate [cytosol]
   Genes: CS_bin_22_GM000966

3. Ferroxidase, EC 1.16.3.1
   4 Fe2+ + 4 H+ + O2 => 4 Iron (Fe3+) + 2 H2O  (cytosol)

4. Hydrogen sulfide oxidation
   Hydrogen sulfide + 2 O2 => 2 H+ + Sulfate  (cytosol)
   Genes: none (spontaneous)

5. Nitrious oxide transport (diffusion)
   Nitrous oxide [periplasm] <=> Nitrous oxide [cytosol]
   Genes: none (spontaneous)

6. Ammonia reversible transport (periplasm)
   Ammonium [periplasm] <=> Ammonium [cytosol]
   Genes: none (spontaneous)

7. NO transport (diffusion)
   Nitric oxide [periplasm] <=> Nitric oxide [cytosol]
   Genes: none (spontaneous)

8. O2 transport via diffusion (periplasm)
   O2 [periplasm] <=> O2 [cytosol]
   Genes: none (spontaneous)

9. Phosphate transport via ABC system (uptake, periplasm), EC 3.6.3.27
   ATP [cytosol] + H2O [cytosol] + Phosphate [periplasm] => ADP [cytosol] + H+ [cytosol] + 2 Phosphate [cytosol]
   Genes: CS_bin_22_GM000674

10. Zinc (Zn+2) ABC transporter, efflux (periplasm), EC 3.6.3.5
   ATP [cytosol] + H2O [cytosol] + Zinc [cytosol] => ADP [cytosol] + H+ [cytosol] + Phosphate [cytosol] + Zinc [periplasm]
   Genes: CS_bin_22_GM000862

11. Zinc (Zn+2) transport via ABC system (periplasm), EC 3.6.3.5
   ATP [cytosol] + H2O [cytosol] + Zinc [periplasm] => ADP [cytosol] + H+ [cytosol] + Phosphate [cytosol] + Zinc [cytosol]
   Genes: CS_bin_22_GM000139